One subsystem of iCN718 strain model 470.1866, a genome-scale metabolic model of Acinetobacter baumannii strain 470.1866: 6 reactions and 6 genes.

reaction | equation | compartment | EC | gene rule | PMID
Sulfate adenylyltransferase | ATP C10H12N5O13P3 + H+ + Sulfate → Adenosine 5'-phosphosulfate + Diphosphate | cytosol | 2.7.7.4 | ABAYE2790 and ABAYE2791 | -
Adenylyl-sulfate kinase | Adenosine 5'-phosphosulfate + ATP C10H12N5O13P3 → ADP C10H12N5O10P2 + H+ + 3'-Phosphoadenylyl sulfate | cytosol | 2.7.1.25 | ABAYE2790 | -
Phosphoadenylyl-sulfate reductase (thioredoxin) | 3'-Phosphoadenylyl sulfate + Reduced thioredoxin → 2 H+ + Adenosine 3',5'-bisphosphate + Sulfite + Oxidized thioredoxin | cytosol | 1.8.4.8 | ABAYE0709 | -
3',5'-bisphosphate nucleotidase | H2O + Adenosine 3',5'-bisphosphate → AMP C10H12N5O7P + Phosphate | cytosol | 3.1.3.7, 3.1.3.97 | ABAYE2037 | -
Sulfite reductase (NADPH2) | 5 H+ + 3 NADPH + Sulfite → 3 H2O + Hydrogen sulfide + 3 NADP+ | cytosol | 1.8.1.2 | ABAYE0634 or ABAYE0682 | -
SULRSI | 3 H2O + 3 NADP+ + Selenite → 4 H+ + 3 NADPH + Selenate | cytosol | - | ABAYE0634 | -

Genes: ABAYE2790, ABAYE2791, ABAYE0709, ABAYE0634, ABAYE0682, ABAYE2037

Subsystem: Sulfur metabolism